mgen (cdanielmachado/carveme): Threonine and Lysine Metabolism
Organism: Mycoplasmoides genitalium G37
3 reactions and 1 gene.
The model file names no subsystems; reactions are grouped by the subsystem or pathway that their identifiers have in BiGG, VMH, KEGG or MetaCyc, so a group may be only a fragment of its pathway.

- L-Allo-threonine + NADP+ ⇌ L-2-Amino-3-oxobutanoate + H+ + NADPH in the cytosol. L-allo-threonine dehydrogenase (EC 1.1.1.381), no gene assigned.
- L-Threonine → Acetaldehyde + Glycine in the cytosol. Threonine aldolase (EC 4.1.2.48, 4.1.2.5), encoded by MG394.
- L-Allo-threonine → Acetaldehyde + Glycine in the cytosol. L-allo-Threonine Aldolase, encoded by MG394.